Pathway: Biosynthesis of secondary metabolites - Roseburia faecis (part 2 of 2)
KEGG pathway rfc01110
Organism: Roseburia faecis (Prokaryotes > Bacteria > Clostridia > Roseburia)
Derived from the reference map by orthology, which does not show that the pathway is active here.

[Further reactions]
* L-Methionine <=> S-Adenosyl-L-methionine. Orthophosphate + Diphosphate + S-Adenosyl-L-methionine <=> ATP + L-Methionine + H2O (R00177, EC 2.5.1.6). Catalysed by S-adenosylmethionine synthetase: metK (ACIRUI_14885).
* Acetyl-CoA + Oxaloacetate <=> Citrate. Citrate + CoA <=> Acetyl-CoA + H2O + Oxaloacetate (R00351, EC 2.3.3.3, 2.3.3.5). Catalysed by 2-methylcitrate synthase: ACIRUI_05505; citrate (Re)-synthase: ACIRUI_03515.
* L-Arogenate <=> L-Phenylalanine. L-Arogenate <=> L-Phenylalanine + H2O + CO2 (R00691, EC 4.2.1.51). Catalysed by chorismate mutase / prephenate dehydratase: pheA.
* trans,trans-Farnesyl diphosphate <=> di-trans,poly-cis-Undecaprenyl diphosphate. trans,trans-Farnesyl diphosphate + 8 Isopentenyl diphosphate <=> di-trans,poly-cis-Undecaprenyl diphosphate + 8 Diphosphate (R06447, EC 2.5.1.31). Catalysed by undecaprenyl diphosphate synthase: ACIRUI_02655.
* Acyl-carrier protein + Malonyl-CoA <=> Malonyl-[acyl-carrier protein]. Malonyl-CoA + Acyl-carrier protein <=> CoA + Malonyl-[acyl-carrier protein] (R01626, EC 2.3.1.39). Catalysed by [acyl-carrier-protein] S-malonyltransferase: fabD (ACIRUI_09420).
* cis-beta-D-Glucosyl-2-hydroxycinnamate <=> cis-2-Hydroxycinnamate. cis-beta-D-Glucosyl-2-hydroxycinnamate + H2O <=> cis-2-Hydroxycinnamate + D-Glucose (R04998, EC 3.2.1.21). Catalysed by beta-glucosidase: ACIRUI_06365, ACIRUI_12635, ACIRUI_16250.
* Malonyl-CoA <=> Dodecanoyl-[acyl-carrier protein]. Malonyl-CoA + Acetyl-CoA <=> Dodecanoyl-[acyl-carrier protein] (R11671). Catalysed by 3-oxoacyl-[acyl-carrier protein] reductase: ymfI (ACIRUI_07730), fabG (ACIRUI_09415), ACIRUI_13555; [acyl-carrier-protein] S-malonyltransferase: fabD.
* L-Aspartate <=> Oxaloacetate. L-Aspartate + 2-Oxoglutarate <=> Oxaloacetate + L-Glutamate (R00355, EC 2.6.1.1). Catalysed by aspartate aminotransferase: ACIRUI_09275.
* Oxaloacetate <=> Phosphoenolpyruvate. ATP + Oxaloacetate <=> ADP + Phosphoenolpyruvate + CO2 (R00341, EC 4.1.1.49). Catalysed by phosphoenolpyruvate carboxykinase (ATP): pckA (ACIRUI_00355).
* Glycerone phosphate <=> sn-Glycerol 1-phosphate. sn-Glycerol 1-phosphate + NAD+ <=> Glycerone phosphate + NADH + H+ (R05679, EC 1.1.1.261). Catalysed by glycerol-1-phosphate dehydrogenase [NAD(P)+]: ACIRUI_15200.
* Glycerone phosphate <=> sn-Glycerol 1-phosphate. sn-Glycerol 1-phosphate + NADP+ <=> Glycerone phosphate + NADPH + H+ (R05680, EC 1.1.1.261). Catalysed by glycerol-1-phosphate dehydrogenase [NAD(P)+]: ACIRUI_15200.
* Pyruvate <=> Phosphoenolpyruvate. ATP + Pyruvate <=> ADP + Phosphoenolpyruvate (R00200, EC 2.7.1.40). Catalysed by pyruvate kinase: pyk (ACIRUI_09460).
* Pyruvate <=> Acetyl-CoA. 2 Reduced ferredoxin + Acetyl-CoA + CO2 + 2 H+ <=> 2 Oxidized ferredoxin + Pyruvate + CoA (R01196, EC 1.2.7.1). Catalysed by pyruvate-ferredoxin/flavodoxin oxidoreductase: nifJ (ACIRUI_05000).
* L-Tyrosine <=> 3-(4-Hydroxyphenyl)pyruvate. L-Tyrosine + 2-Oxoglutarate <=> 3-(4-Hydroxyphenyl)pyruvate + L-Glutamate (R00734, EC 2.6.1.1, 2.6.1.9). Catalysed by histidinol-phosphate aminotransferase: hisC; aspartate aminotransferase: ACIRUI_09275.
* Dimethylallyl diphosphate <=> tRNA containing 6-isopentenyladenosine. Dimethylallyl diphosphate + tRNA adenine <=> Diphosphate + tRNA containing 6-isopentenyladenosine (R01122, EC 2.5.1.75). Catalysed by tRNA dimethylallyltransferase: miaA (ACIRUI_03360).
* Dimethylallyl diphosphate <=> 1-Hydroxy-2-methyl-2-butenyl 4-diphosphate. Dimethylallyl diphosphate + 2 Oxidized ferredoxin + H2O <=> 1-Hydroxy-2-methyl-2-butenyl 4-diphosphate + 2 Reduced ferredoxin + 2 H+ (R08210, EC 1.17.7.4). Catalysed by 4-hydroxy-3-methylbut-2-en-1-yl diphosphate reductase: ispH.
* L-Glutamate <=> 2-Oxoglutarate. 2 L-Glutamate + NADP+ <=> L-Glutamine + 2-Oxoglutarate + NADPH + H+ (R00114, EC 1.4.1.13). Catalysed by glutamate synthase (NADPH) large chain: gltB (ACIRUI_01865); glutamate synthase (NADPH) small chain: ACIRUI_01870, gltA (ACIRUI_04495).
* L-Glutamate <=> L-Glutamyl 5-phosphate. ATP + L-Glutamate <=> ADP + L-Glutamyl 5-phosphate (R00239, EC 2.7.2.11). Catalysed by glutamate 5-kinase: proB (ACIRUI_02945).
* L-Glutamate <=> N-Acetyl-L-glutamate. Acetyl-CoA + L-Glutamate <=> CoA + N-Acetyl-L-glutamate (R00259, EC 2.3.1.1). Catalysed by glutamate N-acetyltransferase / amino-acid N-acetyltransferase: argJ (ACIRUI_05495); N-acetylglutamate synthase: ACIRUI_01715.
* N-Acetyl-L-glutamate <=> N-Acetyl-L-glutamate 5-phosphate. ATP + N-Acetyl-L-glutamate <=> ADP + N-Acetyl-L-glutamate 5-phosphate (R02649, EC 2.7.2.8). Catalysed by acetylglutamate kinase: argB (ACIRUI_01720).
* 3-Phospho-D-glycerate <=> 3-Phospho-D-glyceroyl phosphate. ATP + 3-Phospho-D-glycerate <=> ADP + 3-Phospho-D-glyceroyl phosphate (R01512, EC 2.7.2.3). Catalysed by phosphoglycerate kinase: ACIRUI_00585.
* 3-Phospho-D-glycerate <=> 3-Phosphonooxypyruvate. 3-Phospho-D-glycerate + NAD+ <=> 3-Phosphonooxypyruvate + NADH + H+ (R01513, EC 1.1.1.95). Catalysed by D-3-phosphoglycerate dehydrogenase / 2-oxoglutarate reductase: ACIRUI_04815.
* L-Serine <=> Pyruvate. L-Serine <=> Pyruvate + Ammonia (R00220, EC 4.3.1.19). Catalysed by threonine dehydratase: ilvA (ACIRUI_01470).
* L-Serine <=> O-Phospho-L-serine. O-Phospho-L-serine + H2O <=> L-Serine + Orthophosphate (R00582, EC 3.1.3.3). Catalysed by phosphoserine / homoserine phosphotransferase: thrH; phosphoserine phosphatase: ACIRUI_13110.
* O-Phospho-L-serine <=> 3-Phosphonooxypyruvate. O-Phospho-L-serine + 2-Oxoglutarate <=> 3-Phosphonooxypyruvate + L-Glutamate (R04173, EC 2.6.1.52). Catalysed by phosphoserine aminotransferase: serC (ACIRUI_04820).
* L-Cystathionine <=> L-Homocysteine. L-Cystathionine + H2O <=> L-Homocysteine + Ammonia + Pyruvate (R01286, EC 4.4.1.13). Catalysed by cysteine-S-conjugate beta-lyase: ACIRUI_06525.
* L-Homocysteine <=> L-Methionine. 5-Methyltetrahydrofolate + L-Homocysteine <=> Tetrahydrofolate + L-Methionine (R00946, EC 2.1.1.13). Catalysed by 5-methyltetrahydrofolate--homocysteine methyltransferase: ACIRUI_06290.
* 2-(2'-Methylthio)ethylmalic acid <=> 3-(2'-Methylthio)ethylmalic acid (R08620, EC 4.2.1.170). Catalysed by 3-isopropylmalate/(R)-2-methylmalate dehydratase large subunit: leuC.
* 2-Oxo-5-methylthiopentanoic acid <=> Homomethionine. 2-Oxo-5-methylthiopentanoic acid + L-Amino acid <=> Homomethionine + 2-Oxo acid (R08622, EC 2.6.1.-). Catalysed by branched-chain amino acid aminotransferase: ACIRUI_16575.
* L-Homocysteine <=> L-Methionine. 5-Methyltetrahydropteroyltri-L-glutamate + L-Homocysteine <=> Tetrahydropteroyltri-L-glutamate + L-Methionine (R04405, EC 2.1.1.14). Catalysed by 5-methyltetrahydropteroyltriglutamate--homocysteine methyltransferase: metE (ACIRUI_08015).
* D-Glycerate <=> 2-Phospho-D-glycerate. D-Glycerate + ATP <=> 2-Phospho-D-glycerate + ADP (R08572, EC 2.7.1.165). Catalysed by glycerate 2-kinase: ACIRUI_12520.
* 2-Phospho-D-glycerate <=> Phosphoenolpyruvate. 2-Phospho-D-glycerate <=> Phosphoenolpyruvate + H2O (R00658, EC 4.2.1.11). Catalysed by enolase 1/2/3: ACIRUI_00620, eno (ACIRUI_06450).
* 2-Phospho-D-glycerate <=> 3-Phospho-D-glycerate (R01518, EC 5.4.2.12). Catalysed by 2,3-bisphosphoglycerate-independent phosphoglycerate mutase: gpmI (ACIRUI_00600).
* Ammonia <=> Carbamoyl phosphate. ATP + Ammonia + HCO3- <=> ADP + Carbamoyl phosphate + H2O (R00150, EC 2.7.2.2). Catalysed by carbamate kinase: arcC (ACIRUI_06930).
* Ammonia <=> L-Glutamine. L-Glutamine + H2O <=> L-Glutamate + Ammonia (R00256, EC 6.3.5.5). Catalysed by carbamoyl-phosphate synthase large subunit: carB; carbamoyl-phosphate synthase small subunit: ACIRUI_08660.
* L-Proline <=> (S)-1-Pyrroline-5-carboxylate. L-Proline + NAD+ <=> (S)-1-Pyrroline-5-carboxylate + NADH + H+ (R01248, EC 1.5.1.2). Catalysed by pyrroline-5-carboxylate reductase: proC (ACIRUI_05490).
* L-Proline <=> (S)-1-Pyrroline-5-carboxylate. L-Proline + NADP+ <=> (S)-1-Pyrroline-5-carboxylate + NADPH + H+ (R01251, EC 1.5.1.2). Catalysed by pyrroline-5-carboxylate reductase: proC.
* ATP + Glycerol <=> ADP + sn-Glycerol 3-phosphate (R00847, EC 2.7.1.30). Catalysed by glycerol kinase: glpK (ACIRUI_13130).
* Phosphatidate <=> CDP-diacylglycerol. CTP + Phosphatidate <=> Diphosphate + CDP-diacylglycerol (R01799, EC 2.7.7.41). Catalysed by phosphatidate cytidylyltransferase: ACIRUI_02660.
* Phosphatidate <=> 1-Acyl-sn-glycerol 3-phosphate. Phosphatidate + CoA <=> 1-Acyl-sn-glycerol 3-phosphate + Acyl-CoA (R02241, EC 2.3.1.51). Catalysed by 1-acyl-sn-glycerol-3-phosphate acyltransferase: ACIRUI_03235, ACIRUI_09330.
* 1,2-Diacyl-sn-glycerol <=> Phosphatidate. ATP + 1,2-Diacyl-sn-glycerol <=> ADP + Phosphatidate (R02240, EC 2.7.1.107). Catalysed by diacylglycerol kinase (ATP): ACIRUI_07205.
* L-Glutamate 5-semialdehyde <=> L-Glutamyl 5-phosphate. L-Glutamate 5-semialdehyde + Orthophosphate + NADP+ <=> L-Glutamyl 5-phosphate + NADPH + H+ (R03313, EC 1.2.1.41). Catalysed by glutamate-5-semialdehyde dehydrogenase: ACIRUI_02960.
* N-Acetyl-L-glutamate 5-semialdehyde <=> N-Acetyl-L-glutamate 5-phosphate. N-Acetyl-L-glutamate 5-semialdehyde + Orthophosphate + NADP+ <=> N-Acetyl-L-glutamate 5-phosphate + NADPH + H+ (R03443, EC 1.2.1.38). Catalysed by N-acetyl-gamma-glutamyl-phosphate reductase: argC (ACIRUI_01710).
* S-Adenosylmethioninamine + Putrescine <=> Spermidine. S-Adenosylmethioninamine + Putrescine <=> 5'-Methylthioadenosine + Spermidine (R01920, EC 2.5.1.16). Catalysed by spermidine synthase: speE (ACIRUI_15035).
* sn-Glycerol 3-phosphate <=> Glycerone phosphate. sn-Glycerol 3-phosphate + NAD+ <=> Glycerone phosphate + NADH + H+ (R00842, EC 1.1.1.94). Catalysed by glycerol-3-phosphate dehydrogenase (NAD(P)+): ACIRUI_01570.
* sn-Glycerol 3-phosphate <=> Glycerone phosphate. sn-Glycerol 3-phosphate + NADP+ <=> Glycerone phosphate + NADPH + H+ (R00844, EC 1.1.1.94). Catalysed by glycerol-3-phosphate dehydrogenase (NAD(P)+): ACIRUI_01570.
* sn-Glycerol 3-phosphate <=> 1-Acyl-sn-glycerol 3-phosphate. Acyl phosphate + sn-Glycerol 3-phosphate <=> 1-Acyl-sn-glycerol 3-phosphate + Orthophosphate (R12241, EC 2.3.1.275). Catalysed by acyl phosphate:glycerol-3-phosphate acyltransferase: plsY (ACIRUI_01565), ACIRUI_11405.
* D-Ribulose 5-phosphate <=> D-Xylulose 5-phosphate (R01529, EC 5.1.3.1). Catalysed by ribulose-phosphate 3-epimerase: rpe (ACIRUI_00335), ACIRUI_07000.
* D-Fructose 6-phosphate <=> D-Fructose 1,6-bisphosphate. ATP + D-Fructose 6-phosphate <=> ADP + D-Fructose 1,6-bisphosphate (R00756, EC 2.7.1.11). Catalysed by 6-phosphofructokinase 1: pfkA (ACIRUI_16200); ATP-dependent phosphofructokinase / diphosphate-dependent phosphofructokinase: ACIRUI_05145, ACIRUI_13730.
* D-Fructose 1,6-bisphosphate <=> Glycerone phosphate + D-Glyceraldehyde 3-phosphate (R01068, EC 4.1.2.13). Catalysed by fructose-bisphosphate aldolase, class II: fba (ACIRUI_07200).
* D-Glyceraldehyde 3-phosphate <=> Glycerone phosphate (R01015, EC 5.3.1.1). Catalysed by triosephosphate isomerase (TIM): tpiA (ACIRUI_00590).
* D-Glyceraldehyde 3-phosphate <=> 3-Phospho-D-glyceroyl phosphate. D-Glyceraldehyde 3-phosphate + Orthophosphate + NAD+ <=> 3-Phospho-D-glyceroyl phosphate + NADH + H+ (R01061, EC 1.2.1.12). Catalysed by glyceraldehyde 3-phosphate dehydrogenase (phosphorylating): gap (ACIRUI_00580).
* D-Glyceraldehyde 3-phosphate + D-Fructose 6-phosphate <=> D-Erythrose 4-phosphate + D-Xylulose 5-phosphate. D-Fructose 6-phosphate + D-Glyceraldehyde 3-phosphate <=> D-Erythrose 4-phosphate + D-Xylulose 5-phosphate (R01067, EC 2.2.1.1). Catalysed by transketolase: ACIRUI_10625, ACIRUI_10630, ACIRUI_13545, ACIRUI_13550, ACIRUI_13575, ACIRUI_13750, ACIRUI_13755.
* D-Glyceraldehyde 3-phosphate + Sedoheptulose 7-phosphate <=> D-Xylulose 5-phosphate + D-Ribose 5-phosphate. Sedoheptulose 7-phosphate + D-Glyceraldehyde 3-phosphate <=> D-Ribose 5-phosphate + D-Xylulose 5-phosphate (R01641, EC 2.2.1.1). Catalysed by transketolase: ACIRUI_10625, ACIRUI_10630, ACIRUI_13545, ACIRUI_13550, ACIRUI_13575, ACIRUI_13750, ACIRUI_13755.
* D-Ribose 5-phosphate <=> 5-Phospho-alpha-D-ribose 1-diphosphate. ATP + D-Ribose 5-phosphate <=> AMP + 5-Phospho-alpha-D-ribose 1-diphosphate (R01049, EC 2.7.6.1). Catalysed by ribose-phosphate pyrophosphokinase: ACIRUI_14820.
* D-Ribose 5-phosphate <=> D-Ribulose 5-phosphate (R01056, EC 5.3.1.6). Catalysed by ribose 5-phosphate isomerase B: rpiB (ACIRUI_06315).
* D-Glyceraldehyde 3-phosphate + Sedoheptulose 7-phosphate <=> D-Erythrose 4-phosphate + D-Fructose 6-phosphate. Sedoheptulose 7-phosphate + D-Glyceraldehyde 3-phosphate <=> D-Erythrose 4-phosphate + D-Fructose 6-phosphate (R08575, EC 2.2.1.2). Catalysed by transaldolase: fsa (ACIRUI_10635).
* D-Fructose 6-phosphate <=> D-Fructose 1,6-bisphosphate. D-Fructose 1,6-bisphosphate + H2O <=> D-Fructose 6-phosphate + Orthophosphate (R00762, EC 3.1.3.11). Catalysed by fructose-1,6-bisphosphatase III: ACIRUI_05065.
* D-Fructose 6-phosphate <=> D-Fructose 1,6-bisphosphate. Diphosphate + D-Fructose 6-phosphate <=> Orthophosphate + D-Fructose 1,6-bisphosphate (R00764, EC 2.7.1.90). Catalysed by ATP-dependent phosphofructokinase / diphosphate-dependent phosphofructokinase: ACIRUI_05145, ACIRUI_13730.
* Indole <=> L-Tryptophan. L-Serine + Indole <=> L-Tryptophan + H2O (R00674, EC 4.2.1.20). Catalysed by tryptophan synthase alpha chain: trpA; tryptophan synthase beta chain: trpB.
* L-Arginine <=> Agmatine. L-Arginine <=> Agmatine + CO2 (R00566, EC 4.1.1.19). Catalysed by arginine decarboxylase: ACIRUI_15030.
* Agmatine <=> N-Carbamoylputrescine. Agmatine + H2O <=> N-Carbamoylputrescine + Ammonia (R01416, EC 3.5.3.12). Catalysed by agmatine deiminase: aguA (ACIRUI_15050).
* Agmatine <=> N1-[(S)-3-amino-3-carboxypropyl]agmatine. N1-[(S)-3-amino-3-carboxypropyl]agmatine + NADP+ + H2O <=> Agmatine + L-Aspartate 4-semialdehyde + NADPH + H+ (R13291, EC 1.5.1.55). Catalysed by carboxyaminopropylagmatine dehydrogenase: ACIRUI_15040.
* N1-[(S)-3-amino-3-carboxypropyl]agmatine <=> N1-(3-Aminopropyl)agmatine. N1-[(S)-3-amino-3-carboxypropyl]agmatine <=> N1-(3-Aminopropyl)agmatine + CO2 (R13284, EC 4.1.1.127). Catalysed by carboxyaminopropylagmatine decarboxylase: nspC (ACIRUI_15045).
* Prephenate <=> 3-(4-Hydroxyphenyl)pyruvate. Prephenate + NAD+ <=> 3-(4-Hydroxyphenyl)pyruvate + CO2 + NADH + H+ (R01728, EC 1.3.1.12). Catalysed by prephenate dehydrogenase: ACIRUI_03555.
* Isocitrate <=> Oxalosuccinate. Isocitrate + NADP+ <=> Oxalosuccinate + NADPH + H+ (R01899, EC 1.1.1.42). Catalysed by isocitrate dehydrogenase: ACIRUI_03505.
* Oxalosuccinate <=> 2-Oxoglutarate. Oxalosuccinate <=> 2-Oxoglutarate + CO2 (R00268, EC 1.1.1.42). Catalysed by isocitrate dehydrogenase: ACIRUI_03505.
* (S)-Malate <=> Fumarate. (S)-Malate <=> Fumarate + H2O (R01082, EC 4.2.1.2). Catalysed by fumarate hydratase subunit alpha: ACIRUI_11495; fumarate hydratase subunit beta: ACIRUI_11500.
* D-Glucose 1-phosphate <=> alpha-D-Glucose 6-phosphate (R00959, EC 5.4.2.2). Catalysed by phosphoglucomutase: ACIRUI_06960, ACIRUI_15085.
* alpha-D-Glucose 6-phosphate <=> beta-D-Glucose 6-phosphate (R02739, EC 5.3.1.9). Catalysed by glucose-6-phosphate isomerase: ACIRUI_09840.
* alpha-D-Glucose 6-phosphate <=> beta-D-Fructose 6-phosphate (R02740, EC 5.3.1.9). Catalysed by glucose-6-phosphate isomerase: ACIRUI_09840.
* alpha-D-Glucose 6-phosphate <=> D-Fructose 6-phosphate (R13199, EC 5.3.1.9). Catalysed by glucose-6-phosphate isomerase: ACIRUI_09840.
* D-Glucose 1-phosphate <=> D-Glucose 6-phosphate (R08639, EC 5.4.2.2). Catalysed by phosphoglucomutase: ACIRUI_06960, ACIRUI_15085.
* D-Glucose 6-phosphate <=> D-Glucose. ATP + D-Glucose <=> ADP + D-Glucose 6-phosphate (R00299, EC 2.7.1.2). Catalysed by glucokinase: ACIRUI_09435, ACIRUI_13925.
* D-Glucose 6-phosphate <=> D-Fructose 6-phosphate (R00771, EC 5.3.1.9). Catalysed by glucose-6-phosphate isomerase: ACIRUI_09840.
* Starch <=> D-Glucose 1-phosphate. Starch + Orthophosphate <=> Amylose + D-Glucose 1-phosphate (R02111, EC 2.4.1.1). Catalysed by glycogen phosphorylase: ACIRUI_16110, ACIRUI_16300; 4-alpha-glucanotransferase: malQ (ACIRUI_04560), malQ (ACIRUI_09360); pullulanase: pulA (ACIRUI_04570).
* Starch <=> Maltose + Dextrin. Starch <=> Dextrin + Maltose (R02112, EC 3.2.1.1, 3.2.1.133). Catalysed by alpha-amylase: ACIRUI_09340; cyclomaltodextrinase / maltogenic alpha-amylase / neopullulanase: ACIRUI_04850, ACIRUI_10895.
* Maltodextrin <=> Maltose. Maltodextrin + H2O <=> Maltose (R11262, EC 3.2.1.1, 3.2.1.133). Catalysed by alpha-amylase: ACIRUI_09340; cyclomaltodextrinase / maltogenic alpha-amylase / neopullulanase: ACIRUI_04850, ACIRUI_10895.
* L-Homoserine <=> O-Succinyl-L-homoserine. Succinyl-CoA + L-Homoserine <=> CoA + O-Succinyl-L-homoserine (R01777, EC 2.3.1.46). Catalysed by homoserine O-succinyltransferase/O-acetyltransferase: metA (ACIRUI_04385).
* L-Threonine <=> Glycine. L-Threonine <=> Glycine + Acetaldehyde (R00751, EC 4.1.2.48). Catalysed by threonine aldolase: ACIRUI_10660.
* L-Threonine <=> 2-Oxobutanoate. L-Threonine <=> 2-Oxobutanoate + Ammonia (R00996, EC 4.3.1.19). Catalysed by threonine dehydratase: ilvA.
* Aminofructose 6-phosphate <=> Iminoerythrose 4-phosphate. Aminofructose 6-phosphate + D-Ribose 5-phosphate <=> Iminoerythrose 4-phosphate + Sedoheptulose 7-phosphate (R06590, EC 2.2.1.1). Catalysed by transketolase: ACIRUI_10625, ACIRUI_10630, ACIRUI_13545, ACIRUI_13550, ACIRUI_13575, ACIRUI_13750, ACIRUI_13755.
* AMP <=> ADP. ATP + AMP <=> 2 ADP (R00127, EC 2.7.4.3). Catalysed by adenylate kinase: ACIRUI_14760.
* IMP <=> 1-(5'-Phosphoribosyl)-5-formamido-4-imidazolecarboxamide. IMP + H2O <=> 1-(5'-Phosphoribosyl)-5-formamido-4-imidazolecarboxamide (R01127, EC 3.5.4.10). Catalysed by phosphoribosylaminoimidazolecarboxamide formyltransferase / IMP cyclohydrolase: ACIRUI_00680; IMP cyclohydrolase: ACIRUI_00675.
* IMP <=> Xanthosine 5'-phosphate. IMP + NAD+ + H2O <=> Xanthosine 5'-phosphate + NADH + H+ (R01130, EC 1.1.1.205). Catalysed by IMP dehydrogenase: guaB (ACIRUI_06560).
* Xanthosine 5'-phosphate <=> Xanthine. Xanthosine 5'-phosphate + Diphosphate <=> Xanthine + 5-Phospho-alpha-D-ribose 1-diphosphate (R02142, EC 2.4.2.22, 2.4.2.8). Catalysed by hypoxanthine phosphoribosyltransferase: hpt (ACIRUI_14070); xanthine phosphoribosyltransferase: ACIRUI_03435.
* Xanthosine <=> Xanthine. Xanthosine + Orthophosphate <=> Xanthine + alpha-D-Ribose 1-phosphate (R02297, EC 2.4.2.1). Catalysed by purine-nucleoside phosphorylase: ACIRUI_04550.
* L-Asparagine <=> L-Aspartate. ATP + L-Aspartate + Ammonia <=> AMP + Diphosphate + L-Asparagine (R00483, EC 6.3.1.1). Catalysed by aspartate--ammonia ligase: asnA (ACIRUI_00825).
* Sulfate <=> Adenylyl sulfate. ATP + Sulfate <=> Diphosphate + Adenylyl sulfate (R00529, EC 2.7.7.4). Catalysed by bifunctional enzyme CysN/CysC: ACIRUI_08465; sulfate adenylyltransferase subunit 2: cysD (ACIRUI_08470).
* L-Asparagine <=> L-Aspartate. ATP + L-Aspartate + L-Glutamine + H2O <=> AMP + Diphosphate + L-Asparagine + L-Glutamate (R00578, EC 6.3.5.4). Catalysed by asparagine synthase (glutamine-hydrolysing): asnB (ACIRUI_13860).
* (S)-Lactate <=> Pyruvate. (S)-Lactate + NAD+ <=> Pyruvate + NADH + H+ (R00703, EC 1.1.1.27). Catalysed by L-lactate dehydrogenase: ACIRUI_06830.
* 5-Phosphoribosylamine <=> 5-Phospho-alpha-D-ribose 1-diphosphate. 5-Phosphoribosylamine + Diphosphate + L-Glutamate <=> L-Glutamine + 5-Phospho-alpha-D-ribose 1-diphosphate + H2O (R01072, EC 2.4.2.14). Catalysed by amidophosphoribosyltransferase: purF (ACIRUI_00610).
* L-Leucine <=> 4-Methyl-2-oxopentanoate. L-Leucine + 2-Oxoglutarate <=> 4-Methyl-2-oxopentanoate + L-Glutamate (R01090, EC 2.6.1.42). Catalysed by branched-chain amino acid aminotransferase: ACIRUI_16575.
* Butanoyl-CoA <=> Crotonoyl-CoA. Butanoyl-CoA + FAD <=> FADH2 + Crotonoyl-CoA (R01175, EC 1.3.8.1). Catalysed by butyryl-CoA dehydrogenase: ACIRUI_07810.
* alpha-D-Glucose <=> beta-D-Glucose (R01602, EC 5.1.3.3). Catalysed by aldose 1-epimerase: ACIRUI_09515.
* beta-D-Glucose <=> beta-D-Glucose 6-phosphate. ATP + beta-D-Glucose <=> ADP + beta-D-Glucose 6-phosphate (R01600, EC 2.7.1.2). Catalysed by glucokinase: ACIRUI_09435, ACIRUI_13925.
* alpha-D-Glucose <=> alpha-D-Glucose 6-phosphate. ATP + alpha-D-Glucose <=> ADP + alpha-D-Glucose 6-phosphate (R01786, EC 2.7.1.2). Catalysed by glucokinase: ACIRUI_09435, ACIRUI_13925.
* N-Acetylornithine <=> N-Acetyl-L-glutamate 5-semialdehyde. N-Acetylornithine + 2-Oxoglutarate <=> N-Acetyl-L-glutamate 5-semialdehyde + L-Glutamate (R02283, EC 2.6.1.11). Catalysed by acetylornithine/N-succinyldiaminopimelate aminotransferase: ACIRUI_01725.
* Prunasin <=> Mandelonitrile. Prunasin + H2O <=> Mandelonitrile + D-Glucose (R02558, EC 3.2.1.21). Catalysed by beta-glucosidase: ACIRUI_06365, ACIRUI_12635, ACIRUI_16250.
* Prunasin <=> Amygdalin. Prunasin + D-Glucose <=> Amygdalin + H2O (R02985, EC 3.2.1.21). Catalysed by beta-glucosidase: ACIRUI_06365, ACIRUI_12635, ACIRUI_16250.
* (S)-3-Hydroxybutanoyl-CoA <=> Crotonoyl-CoA. (S)-3-Hydroxybutanoyl-CoA <=> Crotonoyl-CoA + H2O (R03026, EC 4.2.1.150). Catalysed by short-chain-enoyl-CoA hydratase: ACIRUI_15855.
* (S)-2-Methylbutanoyl-CoA <=> 2-Methylbut-2-enoyl-CoA. (S)-2-Methylbutanoyl-CoA + Acceptor <=> 2-Methylbut-2-enoyl-CoA + Reduced acceptor (R03172, EC 1.3.8.1). Catalysed by butyryl-CoA dehydrogenase: ACIRUI_07810.
* 5-Phosphoribosylamine <=> 5'-Phosphoribosylglycinamide. ATP + 5-Phosphoribosylamine + Glycine <=> ADP + Orthophosphate + 5'-Phosphoribosylglycinamide (R04144, EC 6.3.4.13). Catalysed by phosphoribosylamine---glycine ligase: purD (ACIRUI_16480).
* 5'-Phosphoribosylglycinamide <=> 5'-Phosphoribosyl-N-formylglycinamide. 10-Formyltetrahydrofolate + 5'-Phosphoribosylglycinamide <=> Tetrahydrofolate + 5'-Phosphoribosyl-N-formylglycinamide (R04325, EC 2.1.2.2). Catalysed by phosphoribosylglycinamide formyltransferase 1: purN (ACIRUI_16475).
* 5'-Phosphoribosyl-N-formylglycinamide <=> 2-(Formamido)-N1-(5'-phosphoribosyl)acetamidine. ATP + 5'-Phosphoribosyl-N-formylglycinamide + L-Glutamine + H2O <=> ADP + Orthophosphate + 2-(Formamido)-N1-(5'-phosphoribosyl)acetamidine + L-Glutamate (R04463, EC 6.3.5.3). Catalysed by phosphoribosylformylglycinamidine synthase: ACIRUI_06080.
* 2-(Formamido)-N1-(5'-phosphoribosyl)acetamidine <=> Aminoimidazole ribotide. ATP + 2-(Formamido)-N1-(5'-phosphoribosyl)acetamidine <=> ADP + Orthophosphate + Aminoimidazole ribotide (R04208, EC 6.3.3.1). Catalysed by phosphoribosylformylglycinamidine cyclo-ligase: purM (ACIRUI_16470).
* 5-Carboxyamino-1-(5-phospho-D-ribosyl)imidazole <=> 1-(5-Phospho-D-ribosyl)-5-amino-4-imidazolecarboxylate (R07405, EC 5.4.99.18). Catalysed by 5-(carboxyamino)imidazole ribonucleotide mutase: purE (ACIRUI_16465).
* 1-(5-Phospho-D-ribosyl)-5-amino-4-imidazolecarboxylate <=> 1-(5'-Phosphoribosyl)-5-amino-4-(N-succinocarboxamide)-imidazole. ATP + 1-(5-Phospho-D-ribosyl)-5-amino-4-imidazolecarboxylate + L-Aspartate <=> ADP + Orthophosphate + 1-(5'-Phosphoribosyl)-5-amino-4-(N-succinocarboxamide)-imidazole (R04591, EC 6.3.2.6). Catalysed by phosphoribosylaminoimidazole-succinocarboxamide synthase: ACIRUI_00605.
* 1-(5'-Phosphoribosyl)-5-amino-4-(N-succinocarboxamide)-imidazole <=> 1-(5'-Phosphoribosyl)-5-amino-4-imidazolecarboxamide. 1-(5'-Phosphoribosyl)-5-amino-4-(N-succinocarboxamide)-imidazole <=> Fumarate + 1-(5'-Phosphoribosyl)-5-amino-4-imidazolecarboxamide (R04559, EC 4.3.2.2). Catalysed by adenylosuccinate lyase: purB (ACIRUI_00615).
* 1-(5'-Phosphoribosyl)-5-amino-4-imidazolecarboxamide <=> 1-(5'-Phosphoribosyl)-5-formamido-4-imidazolecarboxamide. 10-Formyltetrahydrofolate + 1-(5'-Phosphoribosyl)-5-amino-4-imidazolecarboxamide <=> Tetrahydrofolate + 1-(5'-Phosphoribosyl)-5-formamido-4-imidazolecarboxamide (R04560, EC 2.1.2.3). Catalysed by phosphoribosylaminoimidazolecarboxamide formyltransferase / IMP cyclohydrolase: ACIRUI_00680.
* D-Fructose <=> D-Fructose 6-phosphate. ATP + D-Fructose <=> ADP + D-Fructose 6-phosphate (R00760, EC 2.7.1.4). Catalysed by fructokinase: ACIRUI_06735, ACIRUI_11985.
* Sucrose <=> D-Fructose. Sucrose + H2O <=> D-Fructose + D-Glucose (R00801, EC 3.2.1.20, 3.2.1.26). Catalysed by alpha-glucosidase: ACIRUI_07330, ACIRUI_07360; beta-fructofuranosidase: ACIRUI_11980.

[Other genes on the map]
* ppdK (ACIRUI_04770): (GenBank) pyruvate, phosphate dikinase [K01006; EC 2.7.9.1]
* plsX (ACIRUI_01445): (GenBank) phosphate acyltransferase PlsX [K03621; EC 2.3.1.274]
* aguB (ACIRUI_15055): (GenBank) N-carbamoylputrescine amidase [K12251; EC 3.5.1.53]

[Modules complete in this genome]
* Lysine biosynthesis, DAP aminotransferase pathway, aspartate => lysine (M00527)
* Valine/isoleucine biosynthesis, pyruvate => valine / 2-oxobutanoate => isoleucine (M00019)
* Cysteine biosynthesis, serine => cysteine (M00021)
* Tryptophan biosynthesis, chorismate => tryptophan (M00023)
* Pantothenate biosynthesis, valine/L-aspartate => pantothenate (M00119)
* Threonine biosynthesis, aspartate => homoserine => threonine (M00018)
* Leucine biosynthesis, 2-oxoisovalerate => 2-oxoisocaproate (M00432)
* dTDP-L-Rha biosynthesis, Glc-1P => dTDP-L-Rha (M00793)
